MetaCyc:L-arginine biosynthesis II (acetyl cycle) in an organism or community that the file does not name
Subsystem of Model Exported from COBRA Toolbox (emilpaulitz/PCM), a genome-scale metabolic model of an organism or community that the file does not name. It holds 6 reactions and 10 genes.

reaction | equation | compartment | EC | gene rule | PMID
2-(Nomega-L-arginino)succinate arginine-lyase (fumarate-forming) | N-(L-Arginino)succinate ⇌ L-Arginine + 2 H+, proton + Fumarate | chloroplast | 4.3.2.1 | - | -
ATP:N-acetyl-L-glutamate 5-phosphotransferase | Adenosine 5-triphosphate + H+, proton + N-Acetyl-L-glutamate ⇌ Adenosine 5-diphosphate + N-Acetyl-L-glutamate 5-phosphate | chloroplast | 2.7.2.8 | GH714_035006 | -
Carbamoyl-phosphate:L-ornithine carbamoyltransferase | L-Ornithine + Carbamoyl phosphate ⇌ Orthophosphate + L-Citrulline | chloroplast | 2.1.3.3 | lcl_JAAGAX010000001.1_prot_KAF2324598.1_441 or lcl_JAAGAX010000006.1_prot_KAF2310002.1_1487 | -
L-Citrulline:L-aspartate ligase (AMP-forming) | Adenosine 5-triphosphate + Aspartate + L-Citrulline → Diphosphate, Pyrophosphate + Adenosine 5-monophosphate + N-(L-Arginino)succinate | chloroplast | 6.3.4.5 | - | -
CBP synthase | H2O, water + 2 Adenosine 5-triphosphate + Glutamine + Bicarbonate → 2 Adenosine 5-diphosphate + Orthophosphate + Glutamate + 2 H+, proton + Carbamoyl phosphate | chloroplast | 6.3.5.5 | lcl_JAAGAX010000010.1_prot_KAF2300535.1_193 and lcl_JAAGAX010000018.1_prot_KAF2284358.1_1852 | -
Gln synthetase | Adenosine 5-triphosphate + Ammonia + Glutamate → Adenosine 5-diphosphate + Orthophosphate + Glutamine + H+, proton | chloroplast | 6.3.1.2 | GH714_019312 or lcl_JAAGAX010000004.1_prot_KAF2317562.1_1098 or lcl_JAAGAX010000006.1_prot_KAF2311055.1_1879 or lcl_JAAGAX010000010.1_prot_KAF2300568.1_2407 or lcl_JAAGAX010000010.1_prot_KAF2302107.1_1035 | -

Genes: lcl_JAAGAX010000001.1_prot_KAF2324598.1_441, lcl_JAAGAX010000006.1_prot_KAF2310002.1_1487, GH714_035006, lcl_JAAGAX010000010.1_prot_KAF2300535.1_193, lcl_JAAGAX010000018.1_prot_KAF2284358.1_1852, GH714_019312, lcl_JAAGAX010000004.1_prot_KAF2317562.1_1098, lcl_JAAGAX010000006.1_prot_KAF2311055.1_1879, lcl_JAAGAX010000010.1_prot_KAF2300568.1_2407, lcl_JAAGAX010000010.1_prot_KAF2302107.1_1035